Yersinia pestis CO92 SEED model (ModelSEED/ProjectNotebooks): Pyruvate metabolism II: acetyl-CoA, acetogenesis from pyruvate
Organism: Yersinia pestis CO92
3 reactions and 3 genes.

- Lipoamide + 2-Hydroxyethyl-ThPP <=> TPP + S-Acetyldihydrolipoamide in the cytosol. 2-(alpha-Hydroxyethyl)thiamine diphosphate:lipoamide (EC 1.2.4.1), encoded by peg.3397.
- Acetyl-CoA + Dihydrolipoamide <=> CoA + S-Acetyldihydrolipoamide in the cytosol. acetyl-CoA:enzyme N6-(dihydrolipoyl)lysine S-acetyltransferase (EC 2.3.1.12), encoded by peg.3396.
- H2O + Acetylphosphate => Phosphate + Acetate + 2 H+ in the cytosol. Acetyl phosphate phosphohydrolase (EC 3.6.1.7), encoded by peg.1553.

Genes: peg.3397, peg.3396, peg.1553